KBase model GCF_000612485.1: Valine, leucine and isoleucine degradation
Organism: Bordetella holmesii ATCC 51541
13 reactions and 25 genes.
The model file names no subsystems; reactions are grouped by the subsystem or pathway that their identifiers have in BiGG, VMH, KEGG or MetaCyc, so a group may be only a fragment of its pathway.

reaction | equation | compartment | EC | gene rule | PMID
(2S,3S)-3-hydroxy-2-methylbutanoyl-CoA:NAD+ oxidoreductase | NAD + 2-methyl-3-hydroxy-butyryl-CoA <-> NADH + H+ + 2-Methylacetoacetyl-CoA | cytosol | 1.1.1.178, 1.1.1.35 | D560_RS02625 and D560_RS12645 and D560_RS12215 and D560_RS12685 and D560_RS08090 and D560_RS12675 | -
acetyl-CoA:propanoyl-CoA 2-C-acetyltransferase | Acetyl-CoA + Propionyl-CoA <-> CoA + 2-Methylacetoacetyl-CoA | cytosol | 2.3.1.16, 2.3.1.9 | D560_RS06805 and D560_RS12690 and D560_RS12670 | -
L-Isoleucine:2-oxoglutarate aminotransferase | 2-Oxoglutarate + L-Isoleucine <-> L-Glutamate + 3MOP | cytosol | 2.6.1.42 | D560_RS10235 | -
L-Valine:2-oxoglutarate aminotransferase | 2-Oxoglutarate + L-Valine <-> L-Glutamate + 3-Methyl-2-oxobutanoate | cytosol | 2.6.1.42, 2.6.1.6 | D560_RS10235 | -
L-Leucine:2-oxoglutarate aminotransferase | 2-Oxoglutarate + L-Leucine <-> L-Glutamate + 4MOP | cytosol | 2.6.1.42, 2.6.1.6, 2.6.1.67 | D560_RS10235 | -
(S)-3-Hydroxyisobutyryl-CoA hydro-lyase | H2O + Methacrylyl-CoA <-> (S)-3-Hydroxyisobutyryl-CoA | cytosol | 4.2.1.17 | D560_RS07920 and D560_RS02570 and D560_RS08065 and D560_RS08060 and D560_RS12685 and D560_RS04215 and D560_RS03905 and D560_RS04605 and D560_RS12675 and D560_RS02490 and D560_RS01900 | -
(S)-3-Hydroxyisobutyryl-CoA hydrolase | H2O + (S)-3-Hydroxyisobutyryl-CoA -> CoA + H+ + 3-Hydroxyisobutyrate | cytosol | 3.1.2.4 | D560_RS15625 | -
(2S,3S)-3-Hydroxy-2-methylbutanoyl-CoA hydro-liase | 2-methyl-3-hydroxy-butyryl-CoA <-> H2O + Tiglyl-CoA | cytosol | 4.2.1.17 | D560_RS07920 and D560_RS08065 and D560_RS02570 and D560_RS08060 and D560_RS04215 and D560_RS12685 and D560_RS04605 and D560_RS03905 and D560_RS12675 and D560_RS02490 and D560_RS01900 | -
Branched-chain acyl-CoA dehydrogenase | FADH2 + Tiglyl-CoA -> FAD + H+ + 2-Methylbutyryl-CoA | cytosol | 1.3.99.12 | D560_RS15635 and D560_RS15630 | -
3-Methylbutanoyl-CoA:(acceptor) 2,3-oxidoreductase | FADH2 + Dimethylacryloyl-CoA -> FAD + H+ + Isovaleryl-CoA | cytosol | 1.3.8.4, 1.3.99.10, 1.3.99.3 | D560_RS06810 | -
L-Alanine:3-oxopropanoate aminotransferase | L-Alanine + 3-Oxo-2-methylpropanoate <-> Pyruvate + L-3-Amino-isobutyrate | cytosol | 2.6.1.18 | D560_RS02235 | -
3-Methylcrotonoyl-CoA:carbon-dioxide ligase (ADP-forming) | ATP + H2CO3 + Dimethylacryloyl-CoA <-> ADP + Phosphate + H+ + 3-Methylglutaconyl-CoA | cytosol | 6.4.1.4 | D560_RS06800 | -
(S)-3-Hydroxy-3-methylglutaryl-CoA hydro-lyase (trans-3-methylglutaconyl-CoA-forming) | HMG-CoA -> H2O + 3-Methylglutaconyl-CoA | cytosol | 4.2.1.18 | - | -

Genes: D560_RS15625, D560_RS15635, D560_RS15630, D560_RS02625, D560_RS12645, D560_RS12215, D560_RS12685, D560_RS08090, D560_RS12675, D560_RS10235, D560_RS07920, D560_RS02570, D560_RS08065, D560_RS08060, D560_RS04215, D560_RS03905, D560_RS04605, D560_RS02490, D560_RS01900, D560_RS06810, D560_RS02235, D560_RS06800, D560_RS06805, D560_RS12690, D560_RS12670